B_longum_subsp_longum (behzadk/ParaGEM), a genome-scale metabolic model of an organism or community that the file does not name: subsystems with one or two reactions
The model file names no subsystems; reactions are grouped by the subsystem or pathway that their identifiers have in BiGG, VMH, KEGG or MetaCyc, so a group may be only a fragment of its pathway.

Pentose and glucuronate interconversions
- 2 H2O + Alpha-L-Arabinan (3 subunits) => 3 L-Arabinose in the extracellular space. Alpha-N-arabinofuranosidase, encoded by DSM20219_00879.

Murein Recycling
- N-Acetyl-D-glucosamine + ATP => N-Acetyl-D-glucosamine 6-phosphate + ADP + H+ in the cytosol. N-acetylglucosamine kinase (EC 2.7.1.59), encoded by DSM20219_00737.
- D-Alanyl-D-alanine + H2O => 2 D-Alanine in the periplasm. D alanine D alanine dipeptidase (EC 3.4.13.22), no gene assigned.

Aminosugars metabolism
- N-Acetyl-D-glucosamine 6-phosphate <=> N-Acetyl-D-glucosamine 1-phosphate in the cytosol. Phosphoacetylglucosamine mutase (EC 5.4.2.3), encoded by DSM20219_00859.

Pyruvate Met
- Acetyl phosphate + H2O => Acetate + H+ + Phosphate in the cytosol. Acylphosphatase (2) (EC 3.6.1.7), encoded by DSM20219_02002.

Nucleotide Metabolism
- AMP + Inorganic triphosphate <=> ADP + Diphosphate in the cytosol. Adenylate kinase (Inorganic triphosphate) (EC 2.7.4.3), encoded by DSM20219_00712.
- ATP + Ammonium + UTP => ADP + CTP + 2 H+ + Phosphate in the cytosol. CTP synthase  NH3 (EC 6.3.4.2), encoded by DSM20219_01502.

Nucleotides
- DAMP + DATP <=> 2 DADP in the cytosol. Adenylate kinase (d form), encoded by DSM20219_00712.
- CTP + DCMP <=> CDP + DCDP in the cytosol. Adenylate kinase, no gene assigned.

Coenzymes and prosthetic groups
- 5-amino-1-(5-phospho-D-ribosyl)imidazole + H2O => 4-Amino-5-hydroxymethyl-2-methylpyrimidine + Glycolaldehyde + 0.5 O2 + Phosphate in the cytosol. 4 amino 5 hydroxymethyl 2 methylpyrimidine synthetase, encoded by DSM20219_00212.

Purine metabolism (De novo)
- 5-amino-1-(5-phospho-D-ribosyl)imidazole + ATP + CO2 + H2O => 5-amino-1-(5-phospho-D-ribosyl)imidazole-4-carboxylate + ADP + 2 H+ + Phosphate in the cytosol. Phosphoribosylaminoimidazole carboxylase  ATP dependent, encoded by DSM20219_01776 and DSM20219_01777.

Glycerolipid metabolism
- D-Glyceraldehyde + H+ + NADPH => Glycerol + NADP+ in the cytosol. Alcohol dehydrogenase  glycerol  NADP (EC 1.1.1.72), encoded by DSM20219_01165 or DSM20219_01657.
- D-Glyceraldehyde + H2O + NAD+ => (R)-Glycerate + 2 H+ + NADH in the cytosol. D-Glyceraldehyde dehydrogenase (EC 1.2.1.3), encoded by DSM20219_01771.

Redox Metabolism
- Formaldehyde + H2O + NAD+ => Formate + 2 H+ + NADH in the cytosol. Aldehyde dehydrogenase  formaldehyde  NAD (EC 1.2.1.46), encoded by DSM20219_01735.

Starch metabolism
- 199 H2O + Amylose (n=300 repeat units, alpha-1,4-glc) => 100 D-Glucose + 100 Maltose in the extracellular space. Amylose hydrolysis by alpha-1,4-amylase, encoded by DSM20219_01226.

Alternate Carbon and Nitrogen source, Amines and Polyamines Metabolism
- Betaine aldehyde + H2O + NADP+ => Glycine betaine + 2 H+ + NADPH in the cytosol. Betaine-aldehyde dehydrogenase (EC 1.2.1.8), no gene assigned.
- H2O + Choline sulfate => Choline + H+ + Sulfate in the cytosol. CHOLINE-SULFATASE-RXN (EC 3.1.6.6), no gene assigned.

Starch and sucrose metabolism
- H2O + Cellobiose => 2 D-Glucose in the cytosol. Beta-glucosidase (EC 3.2.1.74), encoded by DSM20219_00379 or DSM20219_00384.
- H2O + Maltose => 2 D-Glucose in the cytosol. Alpha glucosidase (EC 3.2.1.20), encoded by DSM20219_01226 or DSM20219_01879 or DSM20219_01881.

Glycerolipid Synthesis
- H2O + CDP-Diacylglycerol Hp specific => CMP + 2 H+ + Phosphatidic acid Hp specific in the cytosol. CDAPPA HP (EC 3.6.1.26), no gene assigned.
- CTP + H+ + Phosphatidic acid Hp specific <=> Diphosphate + CDP-Diacylglycerol Hp specific in the cytosol. DASYN HP (EC 2.7.7.41), encoded by DSM20219_01079.

Cellulose Metabolism
- 2 H2O + Cellulose (n=6 repeating units) => 3 Cellobiose in the cytosol. Celluase, no gene assigned.

Other Amino Acid Metabolism
- Choline + NAD+ => Betaine aldehyde + H+ + NADH in the cytosol. Choline dehydrogenase (EC 1.1.1.1), no gene assigned.

Transport, ABC system
- ATP [cytosol] + H2O [cytosol] + Choline sulfate [periplasm] => ADP [cytosol] + H+ [cytosol] + Phosphate [cytosol] + Choline sulfate [cytosol]. Choline sulfate ABC transporter, no gene assigned.

Secondary transporters
- H+ [extracellular space] + Chorismate [extracellular space] <=> Chorismate [cytosol] + H+ [cytosol]. Chorismate transport inout via proton symport, no gene assigned.
- H+ [extracellular space] + D-Sorbitol [extracellular space] => H+ [cytosol] + D-Sorbitol [cytosol]. D sorbitol transport in via proton symport, no gene assigned.

Pyrimidine metabolism
- DCMP + H+ + H2O <=> DUMP + Ammonium in the cytosol. DCMP deaminase (EC 3.5.4.12), no gene assigned.
- CTP + H+ + H2O => Ammonium + UTP in the cytosol. DCTP deaminase (EC 3.5.4.13), encoded by DSM20219_01899.

Purine metabolism
- ATP + Deoxyguanosine => ADP + DGMP + H+ in the cytosol. Deoxyguanosine kinase (EC 2.7.1.113, 2.7.1.145, 2.7.1.74), no gene assigned.

Folate biosynthesis
- Dihydroneopterin => Glycolaldehyde + 2 Amino 4 hydroxy 6 hydroxymethyl 7 8 dihydropteridine in the cytosol. Dihydroneopterin aldolase, encoded by DSM20219_00459.
- Chorismate + Ammonium => 4-amino-4-deoxychorismate + H2O in the cytosol. PABB (EC 2.6.1.85), no gene assigned.

Fatty Acid Degradation
- ATP + CoA + Tetradecanoate (n-C14:0) => AMP + Diphosphate + Tetradecanoyl-CoA (n-C14:0CoA) in the cytosol. Fatty acid  CoA ligase  tetradecanoate, no gene assigned.
- ATP + CoA + Octadecanoate (n-C18:0) => AMP + Diphosphate + Stearyl CoA n C180CoA in the cytosol. Fatty acid  CoA ligase  octadecanoate (EC 6.2.1.3), no gene assigned.

Fatty acid activation
- ATP + CoA + Hexadecanoate (n-C16:0) => AMP + Palmitoyl-CoA (n-C16:0CoA) + Diphosphate in the cytosol. Fatty acid  CoA ligase  hexadecanoate (EC 6.2.1.3), encoded by DSM20219_00395 or DSM20219_01117 or DSM20219_01485.
- ATP + CoA + Octanoate (n-C8:0) => AMP + Octanoyl-CoA (n-C8:0CoA) + Diphosphate in the cytosol. Fatty-acid--CoA ligase (octanoate) (EC 6.2.1.3), no gene assigned.

Phosphate and sulfur
- Methanesulfonate + O2 + Flavin mononucleotide reduced => Formaldehyde + FMN + H+ + H2O + Sulfite in the cytosol. FmnRD dependent monooxygenase  methanesulfonate, no gene assigned.

Membrane bioenergetics
- FMN + H+ + NADPH => NADP+ + Flavin mononucleotide reduced in the cytosol. FMN reductase  NADPH dependent, encoded by DSM20219_00990.

Teichoic acid biosynthesis
- CTP + Glycerol 3-phosphate + H+ => Diphosphate + CDPglycerol in the cytosol. Glycerol-3-phosphate cytidylyltransferase (EC 2.7.7.39), no gene assigned.

Galactose metabolism
- Alpha-D-Galactose 1-phosphate + H+ + UTP <=> Diphosphate + UDPgalactose in the cytosol. Galactose 1 phosphate uridylyltransferase (EC 2.7.7.64), encoded by DSM20219_00509 or DSM20219_00832.
- H2O + Raffinose => D-Galactose + Sucrose in the cytosol. Raffinose galactohydrolase (EC 3.2.1.22), encoded by DSM20219_01893.

Glucan Metabolism
- 3 H2O + Beta-1,3/1,4-glucan (Barley, n=4, Glc beta1->3,4 Glc) => 4 D-Glucose in the cytosol. Glucan hydrolysis by beta-1,4- and beta-1,3 glucosidase, encoded by DSM20219_00379 or DSM20219_00384.
- 5 H2O + Beta-1,3/1,4-glucan (Barley, n=6, Glc beta1->3,4 Glc) => 6 D-Glucose in the cytosol. Glucan hydrolysis by beta-1,4- and beta-1,3 glucosidase, encoded by DSM20219_00379 or DSM20219_00384.

Glutamate metabolism
- L-Glutamate + H2O + NADP+ <=> 2-Oxoglutarate + H+ + NADPH + Ammonium in the cytosol. Glutamate dehydrogenase (NADP) (EC 1.4.1.4), encoded by DSM20219_01952.
- 2-Oxoglutarate + L-Glutamine + H+ + NADPH => 2 L-Glutamate + NADP+ in the cytosol. Glutamate synthase (NADPH) (EC 1.4.1.13), encoded by DSM20219_01461 and DSM20219_01462.

Glyoxylate Metabolism
- ATP + (R)-Glycerate => 3-Phospho-D-glycerate + ADP + H+ in the cytosol. Glycerate kinase (EC 2.7.1.31), encoded by DSM20219_01472.

Glycogen Metabolism
- 1124 H2O + Glycogen (n=1500 repeat units) (glc alpha 1,4/6 glc) => 750 D-Glucose + 375 Maltose in the extracellular space. Glycogen hydrolysis by samylases, encoded by DSM20219_01226.

Butanoate metabolism
- CO2 + H2O <=> H+ + Bicarbonate in the cytosol. HCO3 equilibration reaction (EC 4.2.1.1), encoded by DSM20219_00530 (can also be spontaneous).

Tyrosine metabolism
- 2-Hydroxyhepta-2-4-dienedioate <=> 2-Oxohept-3-ene-1,7-dioate in the cytosol. 2-hydroxyhepta-2,4-diene-1,7-dioate isomerase, encoded by DSM20219_00141.

Glycine, serine, alanine, and threonine metabolism
- L-Homoserine + NAD+ <=> L-Aspartate 4-semialdehyde + H+ + NADH in the cytosol. HSDx (EC 1.1.1.3), encoded by DSM20219_00167.
- L-Threonine => Acetaldehyde + Glycine in the cytosol. Threonine aldolase (EC 4.1.2.5), encoded by DSM20219_01749.

Laminarine Metabolism
- H2O + Laminaribiose => 2 D-Glucose in the cytosol. Laminaribiase, encoded by DSM20219_00379 or DSM20219_00384.

Vitamins and Cofactor Biosynthesis
- 2-C-methyl-D-erythritol 2,4-cyclodiphosphate + H+ + Ferredoxin (reduced form 4:2) => 1-hydroxy-2-methyl-2-(E)-butenyl 4-diphosphate + H2O + Ferredoxin (oxidized form 4:2) in the cytosol. 2C-methyl-D-erythritol 2,4 cyclodiphosphate dehydratase, encoded by DSM20219_00229.

Photosynthesis
- H+ + NADPH + 0.5 O2 => H2O + NADP+ in the cytosol. Mehler reaction (EC 1.6.3.2), encoded by DSM20219_00854.

Inositol phosphate metabolism
- D-Glucose 6-phosphate => 1D-myo-Inositol 1-phosphate in the cytosol. Myo Inositol 1 phosphate synthase (EC 5.5.1.4), no gene assigned.

NAD Metabolism
- ATP + Deamino-NAD+ + L-Glutamine + H2O => AMP + L-Glutamate + H+ + NAD+ + Diphosphate in the cytosol. Nicotinate-mononucleotide adenylyltransferase (EC 6.3.5.1), encoded by DSM20219_01584.
- H2O + NMN => Phosphate + N Ribosylnicotinamide C11H15N2O5 in the cytosol. Nicotinamide ribonucleotide phosphohydrolase (EC 3.1.3.5), no gene assigned.

Nicotinate and nicotinamide metabolism
- H+ + Nicotinate + 5-Phospho-alpha-D-ribose 1-diphosphate => Nicotinate D-ribonucleotide + Diphosphate in the cytosol. NAPRTase (EC 2.4.2.11), encoded by DSM20219_01140.

Other
- H+ + Ammonia <=> Ammonium in the cytosol. Ammomnium proton dissociation, spontaneous (no gene).

Biomass and maintenance functions
- ATP + H2O => ADP + H+ + Phosphate in the cytosol. Nucleoside-triphosphatase (ATP) (EC 3.6.4.9), encoded by DSM20219_00463 or DSM20219_00629.
- ATP + H2O => ADP + H+ + Phosphate in the cytosol. ATP maintenance requirement (EC 3.6.1.15, 3.6.1.3, 3.6.1.5), spontaneous (no gene).

Nitrite metabolism
- Nitrate + Reduced thioredoxin => H2O + Nitrite + Oxidized thioredoxin in the cytosol. NTRARz, encoded by DSM20219_00531.

Valine, leucine and isoleucine degradation
- (S)-3-Methyl-2-oxopentanoate + CoA + NAD+ => CO2 + NADH + 2-Methylbutanoyl-CoA in the cytosol. 2-oxoisovalerate dehydrogenase (acylating; 3-methyl-2-oxopentanoate) (EC 1.2.1.25), no gene assigned.
- 4-Methyl-2-oxopentanoate + CoA + NAD+ => CO2 + NADH + Isovaleryl-CoA in the cytosol. 2-oxoisovalerate dehydrogenase (acylating; 4-methyl-2-oxopentaoate) (EC 1.2.1.25), no gene assigned.

Amino Acid Metabolism
- Glyceraldehyde 3-phosphate + L-Glutamine + Alpha-D-Ribose 5-phosphate => L-Glutamate + H+ + 3 H2O + Phosphate + Pyridoxal 5'-phosphate in the cytosol. Pyridoxal-5-phosphate synthase, encoded by DSM20219_01792 and DSM20219_01793.
- N2-Acetyl-L-ornithine + L-Glutamate <=> N-Acetyl-L-glutamate + Ornithine in the cytosol. Ornithine transacetylase (EC 2.3.1.35), encoded by DSM20219_01585 or DSM20219_01697.

TCA cycle
- ATP + Bicarbonate + Pyruvate => ADP + H+ + Oxaloacetate + Phosphate in the cytosol. Pyruvate carboxylase (EC 6.4.1.1), encoded by DSM20219_00124.
- NAD+ + Dihydrolipoamide => H+ + NADH + Lipoamide in the cytosol. Pyruvate dehydrogenase (dihydrolipoamide dehydrogenase) reversible (EC 1.8.1.4), encoded by DSM20219_00686 or DSM20219_01709.

Gluconeogenesis
- H+ + Pyruvate + Lipoamide => CO2 + S-Acetyldihydrolipoamide in the cytosol. Pyruvate dehydrogenase (lipoamide) (EC 1.2.4.1), encoded by DSM20219_00686.
- CoA + S-Acetyldihydrolipoamide <=> Acetyl-CoA + Dihydrolipoamide in the cytosol. Pyruvate dehydrogenase (dihydrolipoamide) reversible (EC 2.3.1.12), no gene assigned.

Respiration
- ATP + Diphosphate => ADP + Inorganic triphosphate in the cytosol. Polyphosphate kinase, encoded by DSM20219_00153 or DSM20219_00303.
- ATP + Phosphate => ADP + Diphosphate in the cytosol. Polyphosphate kinase, encoded by DSM20219_00303.

Nucleotides and nucleic acids
- ATP + 2-(Formamido)-N1-(5-phospho-D-ribosyl)acetamidine => ADP + 5-amino-1-(5-phospho-D-ribosyl)imidazole + H+ + Phosphate in the cytosol. Phosphoribosylaminoimidazole synthetase (EC 6.3.3.1), encoded by DSM20219_01769.

Raffinose Metabolism
- H2O + Raffinose => D-Fructose + Melibiose in the cytosol. Raffinose hydrolyzing enzyme (EC 3.2.1.26), encoded by DSM20219_00222.

Alternate Carbon source
- H2O + Raffinose => D-Fructose + Melibiose in the periplasm. Raffinose hydrolase (EC 3.2.1.26), encoded by DSM20219_00222.

Fructose and mannose metabolism
- NAD+ + D-Sorbitol => D-Fructose + H+ + NADH in the cytosol. D sorbitol dehydrogenase  D fructose producing (EC 1.1.1.15), encoded by DSM20219_01735.

Alanine, aspartate and glutamate metabolism
- Pyruvate + L-Serine <=> L-Alanine + Hydroxypyruvate in the cytosol. Serine-pyruvate aminotransferase (EC 2.6.1.51), no gene assigned.

Oxidoreduction of electron transfer metabolites
- H+ + NADPH + Succinyl-CoA <=> CoA + NADP+ + Succinic semialdehyde in the cytosol. Succinyl-coA reductase (NADPH) (EC 1.2.1.76), no gene assigned.

FUM transport
- Succinate [cytosol] + Fumarate [extracellular space] <=> Fumarate [cytosol] + Succinate [extracellular space]. Succinate:fumarate antiporter, encoded by DSM20219_00372.

Cell wall biosynthesis
- 2 H2O + UDP-N-acetyl-D-glucosamine => N-Acetyl-D-glucosamine + 2 H+ + Phosphate + UMP in the cytosol. Tag O reaction for initiation of teichoic acid, no gene assigned.

Lipopolysaccharide biosynthesis
- DTDP-L-rhamnose + NADP+ <=> DTDP-4-dehydro-6-deoxy-L-mannose + H+ + NADPH in the cytosol. DTDP-4-dehydrorhamnose reductase (EC 1.1.1.133), encoded by DSM20219_00932.

Cofactor and Prosthetic Group Metabolism
- Hydrogen peroxide + Reduced thioredoxin => 2 H2O + Oxidized thioredoxin in the cytosol. Hydrogen peroxide reductase (thioredoxin) (EC 1.11.1.16), encoded by DSM20219_00818 and DSM20219_01454.

ATP-driven transport
- ATP [cytosol] + H2O [cytosol] + L-Threonine [extracellular space] => ADP [cytosol] + H+ [cytosol] + Phosphate [cytosol] + L-Threonine [cytosol]. L-threonine transport via ABC system, encoded by DSM20219_00425 and DSM20219_00426 and DSM20219_00427 and DSM20219_00428 and DSM20219_00429.

Tryptophan metabolism
- 2-Oxoglutarate + L-Tryptophan <=> L-Glutamate + Indolepyruvate in the cytosol. Tryptophan transaminase (EC 2.6.1.27), encoded by DSM20219_00885 or DSM20219_01791 or DSM20219_01954.